One subsystem of Gut microbiome atlas model msp_1331, a genome-scale metabolic model of Hafnia paralvei (metagenomic species pangenome msp_1331): 24 reactions.
The model file names no subsystems; reactions are grouped by the subsystem or pathway that their identifiers have in BiGG, VMH, KEGG or MetaCyc, so a group may be only a fragment of its pathway.

reaction | equation | compartment | EC | gene rule | PMID
L-Arginine carboxy-lyase | L-Arginine + H+ -> CO2 + Agmatine | cytosol | 4.1.1.19 | - | -
Agmatine amidinohydrolase | H2O + Agmatine -> Urea + Putrescine | cytosol | 3.5.3.11 | - | -
Acetyl-CoA:alkane-alpha,omega-diamine N-acetyltransferase | Acetyl-CoA + Putrescine -> CoA + H+ + N-Acetylputrescine | cytosol | 2.3.1.57 | - | -
putrescine:2-oxoglutarate aminotransferase | 2-Oxoglutarate + Putrescine <-> L-Glutamate + 4-Aminobutanal | cytosol | 2.6.1.29, 2.6.1.82 | - | -
ATP:L-glutamate 5-phosphotransferase | ATP + L-Glutamate + H+ <-> ADP + L-Glutamyl 5-phosphate | cytosol | 2.7.2.11 | - | -
L-Glutamate-5-semialdehyde:NADP+ 5-oxidoreductase (phosphorylationg) | NADP + Phosphate + L-Glutamate5-semialdehyde <-> NADPH + L-Glutamyl 5-phosphate | cytosol | 1.2.1.41 | - | -
Acetyl-CoA:L-glutamate N-acetyltransferase | Acetyl-CoA + L-Glutamate -> CoA + H+ + N-Acetyl-L-glutamate | cytosol | 2.3.1.1 | - | -
ATP:N-acetyl-L-glutamate 5-phosphotransferase | ATP + H+ + N-Acetyl-L-glutamate <-> ADP + n-acetylglutamyl-phosphate | cytosol | 2.7.2.8 | - | -
N-Acetyl-L-glutamate-5-semialdehyde:NADP+ 5-oxidoreductase | NADP + Phosphate + 2-Acetamido-5-oxopentanoate <-> NADPH + n-acetylglutamyl-phosphate | cytosol | 1.2.1.38 | - | -
N2-Acetyl-L-ornithine:2-oxoglutarate aminotransferase | 2-Oxoglutarate + N-Acetylornithine <-> L-Glutamate + 2-Acetamido-5-oxopentanoate | cytosol | 2.6.1.11 | - | -
4-Aminobutyraldehyde:NAD+ oxidoreductase | H2O + NADP + 4-Aminobutanal -> NADPH + 2 H+ + GABA | cytosol | 1.2.1.3 | - | -
alpha-Aminobutyryl histidine hydrolase | H2O + Homocarnosine <-> L-Histidine + GABA | cytosol | 3.4.13.3 | - | -
4-aminobutanal:NAD+ 1-oxidoreductase | H2O + NAD + 4-Aminobutanal -> NADH + 2 H+ + GABA | cytosol | 1.2.1.19, 1.2.1.3 | - | -
N2-Acetyl-L-ornithine amidohydrolase | H2O + N-Acetylornithine -> Acetate + Ornithine | cytosol | 3.5.1.14, 3.5.1.16 | - | -
L-Ornithine carboxy-lyase | Ornithine + H+ -> CO2 + Putrescine | cytosol | 4.1.1.17 | - | -
Carbamoyl-phosphate:L-ornithine carbamoyltransferase | Ornithine + Carbamoylphosphate -> Phosphate + 2 H+ + Citrulline | cytosol | 2.1.3.3 | - | -
L-Proline:NAD+ 5-oxidoreductase | NAD + L-Proline <-> NADH + H+ + 1-Pyrroline-5-carboxylate | cytosol | 1.5.1.2 | - | -
L-Proline:NADP+ 5-oxidoreductase | NADP + L-Proline <-> NADPH + H+ + 1-Pyrroline-5-carboxylate | cytosol | 1.5.1.2 | - | -
4-Guanidinobutanamide amidohydrolase | H2O + 4-Guanidinobutanamide -> NH3 + 4-Guanidinobutanoate | cytosol | 3.5.1.4 | - | -
N-Methylimidazolidine-2,4-dione amidohydrolase (ATP-hydrolysing) | 2 H2O + ATP + N-Methylhydantoin -> ADP + Phosphate + 2 H+ + N-Carbamoylsarcosine | cytosol | 3.5.2.14 | - | -
trans-4-Hydroxy-L-proline:NAD+ 5-oxidoreductase | NAD + trans-4-Hydroxy-L-proline <-> NADH + H+ + 3-Hydroxy-L-1-pyrroline-5-carboxylate | cytosol | 1.5.1.2, 1.5.1.12 | - | -
trans-4-Hydroxy-L-proline:NADP+ 5-oxidoreductase | NADP + trans-4-Hydroxy-L-proline <-> NADPH + H+ + 3-Hydroxy-L-1-pyrroline-5-carboxylate | cytosol | 1.5.1.2, 1.5.1.12 | - | -
N4-Acetylaminobutanal:NAD+ oxidoreductase | H2O + NAD + N4-Acetylaminobutanal -> NADH + 2 H+ + 4-Acetamidobutanoate | cytosol | 1.2.1.3 | - | -
D-Aspartate:2-oxoglutarate aminotransferase | D-Aspartate + 4-Hydroxy-2-oxoglutarate <-> Oxaloacetate + 4-Hydroxy-L-glutamate | cytosol | 2.6.1.21 | - | -

Subsystem: Arginine and proline metabolism